Exchange/demand reaction in Peptostreptococcus anaerobius DSM 2949
Subsystem of AGORA2 Peptostreptococcus anaerobius DSM 2949, a genome-scale metabolic model of Peptostreptococcus anaerobius DSM 2949, version 2.01. It holds 146 reactions and 109 genes.
Reactions are grouped by the subsystem they have in other AGORA2 strains.

1. Demand for ATP, Cytosolic
   ATP + Water → ADP + proton + hydrogenphosphate  (cytoplasm)

2. DNA replication
   → DNA replication  (cytoplasm)
   Genes: g.29656.CDS.266 and (g.29656.CDS.1204 or g.29656.CDS.267) and g.29656.CDS.1738 and unknown gene and g.29656.CDS.232 and g.29656.CDS.291 and g.29656.CDS.875 and g.29656.CDS.225 and unknown genes and g.29656.CDS.603 and g.29656.CDS.687 and g.29656.CDS.201 and g.29656.CDS.1902 and g.29656.CDS.1384 and g.29656.CDS.80 and (g.29656.CDS.213 or g.29656.CDS.1133 or g.29656.CDS.1519 or g.29656.CDS.245 or g.29656.CDS.43) and unknown gene and g.29656.CDS.680 and (g.29656.CDS.729 or g.29656.CDS.1332) and g.29656.CDS.91 and g.29656.CDS.706 and g.29656.CDS.1345

3. Protein biosynthesis
   → Protein biosynthesis  (cytoplasm)
   Genes: g.29656.CDS.1323 and g.29656.CDS.299 and g.29656.CDS.1282 and unknown gene and g.29656.CDS.1686 and g.29656.CDS.1552 and g.29656.CDS.560 and g.29656.CDS.1198 and g.29656.CDS.663 and g.29656.CDS.1609 and g.29656.CDS.517 and g.29656.CDS.1544 and g.29656.CDS.561 and g.29656.CDS.1207 and unknown gene and g.29656.CDS.1939 and g.29656.CDS.639 and g.29656.CDS.1538 and g.29656.CDS.887 and g.29656.CDS.364 and g.29656.CDS.1178 and g.29656.CDS.841 and g.29656.CDS.1138 and g.29656.CDS.1386 and g.29656.CDS.1748 and g.29656.CDS.525 and g.29656.CDS.1084 and g.29656.CDS.1860 and g.29656.CDS.1236 and g.29656.CDS.1585 and g.29656.CDS.1227 and g.29656.CDS.1187 and g.29656.CDS.1518 and g.29656.CDS.1454 and g.29656.CDS.1579 and g.29656.CDS.672 and g.29656.CDS.1779 and g.29656.CDS.963 and g.29656.CDS.54 and g.29656.CDS.1025 and g.29656.CDS.1449 and g.29656.CDS.13 and g.29656.CDS.1889 and g.29656.CDS.1123 and g.29656.CDS.153 and g.29656.CDS.1087 and g.29656.CDS.1665 and unknown gene and g.29656.CDS.1758 and g.29656.CDS.1182 and g.29656.CDS.778 and g.29656.CDS.862 and g.29656.CDS.1160 and g.29656.CDS.1078 and g.29656.CDS.1029 and g.29656.CDS.1651 and g.29656.CDS.1136 and g.29656.CDS.693 and g.29656.CDS.359 and g.29656.CDS.1856 and g.29656.CDS.329 and g.29656.CDS.324 and g.29656.CDS.214 and g.29656.CDS.415 and g.29656.CDS.1740 and g.29656.CDS.1679 and g.29656.CDS.1126 and g.29656.CDS.1605 and g.29656.CDS.1786 and g.29656.CDS.1703 and g.29656.CDS.202 and g.29656.CDS.321 and g.29656.CDS.1024 and g.29656.CDS.1105 and g.29656.CDS.1746 and g.29656.CDS.1476 and g.29656.CDS.1480

4. RNA transcription
   → RNA transcription  (cytoplasm)
   Genes: g.29656.CDS.381 and g.29656.CDS.622 and g.29656.CDS.1548 and unknown gene and g.29656.CDS.1809 and g.29656.CDS.1937 and g.29656.CDS.1252 and unknown gene and g.29656.CDS.1545 and g.29656.CDS.1410 and unknown gene and g.29656.CDS.1624 and g.29656.CDS.1790

Boundary reactions, cytoplasm, leaves the system: 5-Methylthio-D-ribose; Hydroquinone; Sodium; Biotin; 5-Deoxyadenosine; L-homocysteine; teichuronic acid (GlcA + GalNac, 45 repeating unit); [ThiS protein].

Boundary reactions, cytoplasm, both ways: 4,5-dihydroxy-2,3-pentanedione; Produced biomass; Peptidoglycan polymer (n-1 subunits); Sulfur; Thiocarboxy-[ThiS protein].

Boundary reactions, extracellular, both ways: 2-Demethylmenaquinone 8; 5-Fluorouracil; 7-Aminoclonazepam; Acetate; Acetaldehyde; N-acetyl-D-glucosamine; Adenosine; L-alanine; L-alanyl-L-aspartate; L-alanyl-L-glutamine; L-alanyl-L-glutamate; L-alanylglycine; L-alanyl-L-histidine; L-alanyl-L-leucine; L-alanyl-L-threonine; 7-Amino Nitrozepam; L-arabinose; Arbutin; L-arginine; Biotin; Butyrate; calcium(2+); Cadmium; L-cysteinylglycine; Chloramphenicol; Choline; Choline sulfate; Chloride; Carbon dioxide; Co2+; L-Carnitine; chromate; Cu2+; Cytidine; Clonazepam; 2-deoxyadenosine; Deoxycytidine; Deoxyguanosine; 5,6-Dihydro-5-fluorouracil; Deoxyinosine; Deoxyuridine; Ethanol; Fe2+; Fe3+; Folate; Formate; D-Fructose; galactitol; D-Glucosamine; D-glucose; L-glutamate; Glycine; Glycyl-L-asparagine; Glycyl-L-aspartate; Glycerol; Gly-Cys; Glycyl-L-glutamine; Glycyl-L-glutamate; Glycylleucine; Glycyl-L-methionine; Glycylphenylalanine; Glycylproline; Glycyl-L-tyrosine; Guanine; proton; Water; Hg2+; L-histidine; Hypoxanthine; L-isoleucine; Inosine; Isobutyrate, 2-Methylpropanoate; Isocaproate; potassium; D-lactate; L-leucine; Maltose; Maltohexaose; maltotriose; D-Mannose; D-Methionine; L-methionine; L-methionyl-L-alanine; L-Methionine Sulfoxide; magnesium; Mn2+; D-Mannitol; Menaquinone 8; Sodium; Nicotinate; Nitrosochloramphenicol; Ammonium; Nitrite; Nitrate; Nitrazepam, Benzalin, Neozepam; O2; octadecanoate (n-C18:0); Lead; p-Cresol; L-phenylalanine; Protoheme; keto-phenylpyruvate; hydrogenphosphate; (R)-Pantothenate; L-proline; Putrescine; Pyridoxamine; Pyridoxal; Pyridoxine; Ubiquinone-8; Riboflavin; Salicin; D-glucitol; L-serine; Siroheme; sulfate; Spermidine; Succinate; Sucrose; Taurine; Thiamin; Thymidine; Trehalose; L-tryptophan; L-tyrosine; uracil; Uridine; L-valine; Zinc.

Genes: g.29656.CDS.266, g.29656.CDS.1204, g.29656.CDS.267, g.29656.CDS.1738, g.29656.CDS.232, g.29656.CDS.291, g.29656.CDS.875, g.29656.CDS.225, g.29656.CDS.603, g.29656.CDS.687, g.29656.CDS.201, g.29656.CDS.1902, g.29656.CDS.1384, g.29656.CDS.80, g.29656.CDS.213, g.29656.CDS.1133, g.29656.CDS.1519, g.29656.CDS.245, g.29656.CDS.43, g.29656.CDS.680, g.29656.CDS.729, g.29656.CDS.1332, g.29656.CDS.91, g.29656.CDS.706, g.29656.CDS.1345, g.29656.CDS.1323, g.29656.CDS.299, g.29656.CDS.1282, g.29656.CDS.1686, g.29656.CDS.1552, g.29656.CDS.560, g.29656.CDS.1198, g.29656.CDS.663, g.29656.CDS.1609, g.29656.CDS.517, g.29656.CDS.1544, g.29656.CDS.561, g.29656.CDS.1207, g.29656.CDS.1939, g.29656.CDS.639, g.29656.CDS.1538, g.29656.CDS.887, g.29656.CDS.364, g.29656.CDS.1178, g.29656.CDS.841, g.29656.CDS.1138, g.29656.CDS.1386, g.29656.CDS.1748, g.29656.CDS.525, g.29656.CDS.1084, g.29656.CDS.1860, g.29656.CDS.1236, g.29656.CDS.1585, g.29656.CDS.1227, g.29656.CDS.1187, g.29656.CDS.1518, g.29656.CDS.1454, g.29656.CDS.1579, g.29656.CDS.672, g.29656.CDS.1779, g.29656.CDS.963, g.29656.CDS.54, g.29656.CDS.1025, g.29656.CDS.1449, g.29656.CDS.13, g.29656.CDS.1889, g.29656.CDS.1123, g.29656.CDS.153, g.29656.CDS.1087, g.29656.CDS.1665, g.29656.CDS.1758, g.29656.CDS.1182, g.29656.CDS.778, g.29656.CDS.862, g.29656.CDS.1160, g.29656.CDS.1078, g.29656.CDS.1029, g.29656.CDS.1651, g.29656.CDS.1136, g.29656.CDS.693, g.29656.CDS.359, g.29656.CDS.1856, g.29656.CDS.329, g.29656.CDS.324, g.29656.CDS.214, g.29656.CDS.415, g.29656.CDS.1740, g.29656.CDS.1679, g.29656.CDS.1126, g.29656.CDS.1605, g.29656.CDS.1786, g.29656.CDS.1703, g.29656.CDS.202, g.29656.CDS.321, g.29656.CDS.1024, g.29656.CDS.1105, g.29656.CDS.1746, g.29656.CDS.1476, g.29656.CDS.1480, g.29656.CDS.381, g.29656.CDS.622, g.29656.CDS.1548, g.29656.CDS.1809, g.29656.CDS.1937, g.29656.CDS.1252, g.29656.CDS.1545, g.29656.CDS.1410, g.29656.CDS.1624, g.29656.CDS.1790